agita_genomic (mishakula-group/Dechloromonas_agitata_GSM): oleate beta-oxidation (reductase-dependent, yeast)
Organism: an organism or community that the file does not name
5 reactions and 1 gene.

1. 3-cis-Dodecenoyl-CoA delta3-cis-delta2-trans-isomerase (rxn02869_c0), EC 5.3.3.8
   (3Z)-Dodecenoyl-CoA <-> H+-c0 + (2E)-Dodecenoyl-CoA-c0  (cytosol)
   Genes: NZ_KI912532_1_2270378_2272243

2. cis,cis-3,6-Dodecadienoyl-CoA delta3-cis-delta2-trans-isomerase (rxn03254_c0), EC 5.3.3.8
   cis,cis-3,6-Dodecadienoyl-CoA <-> trans,cis-Lauro-2,6-dienoyl-CoA  (cytosol)
   Genes: NZ_KI912532_1_2270378_2272243

3. hexadecenoyl-coa cis-trans isomerization (rxn08706_c0), EC 5.3.3.8
   Hexadecenoyl-CoA -> H+-c0 + (2E)-Hexadecenoyl-CoA-c0  (cytosol)
   Genes: NZ_KI912532_1_2270378_2272243

4. Octadecenoyl-coa cis-trans isomerization (rxn09038_c0), EC 5.3.3.8
   Octadecenoyl-CoA -> (2E)-Octadecenoyl-CoA-c0  (cytosol)
   Genes: NZ_KI912532_1_2270378_2272243

5. tetradecenoyl-coa cis-trans isomerization (rxn09288_c0), EC 5.3.3.8
   Tetradecenoyl-CoA -> H+-c0 + (2E)-Tetradecenoyl-CoA-c0  (cytosol)
   Genes: NZ_KI912532_1_2270378_2272243